Transport, extracellular in an organism or community that the file does not name
Subsystem of lane122s000543_bin.1.p (franciscozorrilla/soil_auxo), a genome-scale metabolic model of an organism or community that the file does not name. It holds 27 reactions and 24 genes.
The model file names no subsystems; reactions are grouped by the subsystem or pathway that their identifiers have in BiGG, VMH, KEGG or MetaCyc, so a group may be only a fragment of its pathway.

1. L arabinitol transport via passive diffusion (ABTt)
   L Arabinitol [extracellular space] ⇌ L Arabinitol [cytosol]

2. Acetaldehyde reversible transport (ACALDt)
   Acetaldehyde [extracellular space] ⇌ Acetaldehyde [cytosol]
   Genes: none (spontaneous)

3. L arganine reversible transport via proton symport (ARGt2r)
   L-Arginine [extracellular space] + H+ [extracellular space] → L-Arginine [cytosol] + H+ [cytosol]
   Genes: NODE_1_length_546875_cov_126_235881_378

4. Benzoate transport (diffusion) (BZt)
   Benzoate [extracellular space] ⇌ Benzoate [cytosol]
   Genes: none (spontaneous)

5. Choline transport via proton symport (CHLt2)
   Choline [extracellular space] + H+ [extracellular space] → Choline [cytosol] + H+ [cytosol]
   Genes: NODE_8_length_212778_cov_143_609913_66

6. CO2 transporter via diffusion (CO2t)
   CO2 [extracellular space] ⇌ CO2 [cytosol]
   Genes: none (spontaneous)

7. Deoxyribose transport via ABC system (DRIBabc)
   ATP [cytosol] + Deoxyribose [extracellular space] + H2O [cytosol] → ADP [cytosol] + Deoxyribose [cytosol] + H+ [cytosol] + Phosphate [cytosol]
   Genes: NODE_18_length_67007_cov_162_505304_9 and NODE_3_length_444554_cov_152_577850_164 and NODE_6_length_220677_cov_180_328903_68

8. Transport of N-Formimidoyl-L-Glutamate (FORGLUt)
   N-Formimidoyl-L-glutamate [cytosol] ⇌ N-Formimidoyl-L-glutamate [extracellular space]

9. Glyceraldehyde facilitated diffusion (GLYALDt)
   D-Glyceraldehyde [extracellular space] ⇌ D-Glyceraldehyde [cytosol]
   Genes: NODE_9_length_184793_cov_108_979623_84

10. Glycerol transport via channel (GLYCt)
   Glycerol [cytosol] ⇌ Glycerol [extracellular space]
   Genes: NODE_2_length_541724_cov_114_847661_462 or NODE_9_length_184793_cov_108_979623_84

11. Guanosine transport in via proton symport (GSNt2)
   Guanosine [extracellular space] + H+ [extracellular space] → Guanosine [cytosol] + H+ [cytosol]
   Genes: NODE_4_length_354103_cov_152_175837_112

12. H2O transport via diffusion (H2Ot)
   H2O [extracellular space] ⇌ H2O [cytosol]
   Genes: none (spontaneous)

13. Potassium reversible transport  via proton symport (Kt2r)
   H+ [extracellular space] + Potassium [extracellular space] → H+ [cytosol] + Potassium [cytosol]
   Genes: NODE_3_length_444554_cov_152_577850_145 or (NODE_26_length_16130_cov_168_012957_4 and NODE_3_length_444554_cov_152_577850_306) or (NODE_26_length_16130_cov_168_012957_5 and NODE_3_length_444554_cov_152_577850_307)

14. Maltotetraose transport via ABC system (MALTTTRabc), EC 3.6.3
   ATP [cytosol] + H2O [cytosol] + Maltotetraose [extracellular space] → ADP [cytosol] + H+ [cytosol] + Maltotetraose [cytosol] + Phosphate [cytosol]
   Genes: NODE_3_length_444554_cov_152_577850_364 and NODE_3_length_444554_cov_152_577850_365

15. Sodium proton antiporter  HNA is 11 (NAt3_1)
   H+ [extracellular space] + Sodium [cytosol] → H+ [cytosol] + Sodium [extracellular space]
   Genes: NODE_2_length_541724_cov_114_847661_193 or NODE_4_length_354103_cov_152_175837_82 or NODE_4_length_354103_cov_152_175837_83 or NODE_4_length_354103_cov_152_175837_85 or NODE_4_length_354103_cov_152_175837_86 or NODE_4_length_354103_cov_152_175837_87 or NODE_5_length_231463_cov_126_097054_30

16. NO transport (diffusion) (NOt)
   Nitric oxide [extracellular space] ⇌ Nitric oxide [cytosol]

17. Octadecenoate  n C181  transport in via uniport (OCDCEAt)
   Octadecenoate (n-C18:1) [extracellular space] ⇌ Octadecenoate (n-C18:1) [cytosol]

18. Phenylacetaldehyde transport  extracellular (PACALDt)
   Phenylacetaldehyde [cytosol] ⇌ Phenylacetaldehyde [extracellular space]

19. L-phenylalanine transport via diffusion (extracellular to cytosol) (PHEtec)
   L-Phenylalanine [extracellular space] ⇌ L-Phenylalanine [cytosol]

20. Pantothenate reversible transport via proton symport (PNTOt2)
   H+ [extracellular space] + (R)-Pantothenate [extracellular space] → H+ [cytosol] + (R)-Pantothenate [cytosol]
   Genes: NODE_17_length_68392_cov_149_570929_66

21. L proline reversible transport via proton symport (PROt2r)
   H+ [extracellular space] + L-Proline [extracellular space] → H+ [cytosol] + L-Proline [cytosol]
   Genes: NODE_3_length_444554_cov_152_577850_87

22. Spermidine transport in via proton antiport (SPMDt3i)
   H+ [extracellular space] + Spermidine [cytosol] → H+ [cytosol] + Spermidine [extracellular space]

23. Urea transport via facilitate diffusion (UREAt)
   Urea [extracellular space] ⇌ Urea [cytosol]
   Genes: NODE_9_length_184793_cov_108_979623_84

24. Xanthosine transport in via proton symport (XTSNt2)
   H+ [extracellular space] + Xanthosine [extracellular space] → H+ [cytosol] + Xanthosine [cytosol]
   Genes: NODE_4_length_354103_cov_152_175837_112

25. Major Facilitator(MFS) TCDB:2.A.1.44.1 (r2535)
   L-Homoserine [extracellular space] ⇌ L-Homoserine [cytosol]

26. Ornithine transport via diffusion (ORNt)
   Ornithine [extracellular space] ⇌ Ornithine [cytosol]

27. Putrescine/ornithine antiporter (PTRCORNt7)
   Ornithine [cytosol] + Putrescine [extracellular space] ⇌ Ornithine [extracellular space] + Putrescine [cytosol]